One carbon pool by folate in Lacticaseibacillus paracasei
Subsystem of Lactobacillus paracasei strain IIA (Tjmoutinho/Lactobacillus), a genome-scale metabolic model of Lacticaseibacillus paracasei. It holds 11 reactions and 7 genes.
The model file names no subsystems; reactions are grouped by the subsystem or pathway that their identifiers have in BiGG, VMH, KEGG or MetaCyc, so a group may be only a fragment of its pathway.

1. 5-methyltetrahydrofolate:NADP+ oxidoreductase (rxn00910_c), EC 1.5.1.20
   NADP + 5-Methyltetrahydrofolate <-> NADPH + H+ + 5-10-Methylenetetrahydrofolate  (cytosol)
   Genes: 1597__SBML_DOToSBML_DOT__peg_._1256

2. 5,10-methylenetetrahydrofolate:NADP+ oxidoreductase (rxn00907_c), EC 1.5.1.5
   NADP + 5-10-Methylenetetrahydrofolate <-> NADPH + 5-10-Methenyltetrahydrofolate  (cytosol)
   Genes: 1597__SBML_DOToSBML_DOT__peg_._129 and 1597__SBML_DOToSBML_DOT__peg_._129

3. 5,10-Methenyltetrahydrofolate 5-hydrolase(decyclizing) (rxn01211_c), EC 3.5.4.9
   H2O + 5-10-Methenyltetrahydrofolate <-> H+ + 10-Formyltetrahydrofolate  (cytosol)
   Genes: 1597__SBML_DOToSBML_DOT__peg_._308 or (1597__SBML_DOToSBML_DOT__peg_._129 and 1597__SBML_DOToSBML_DOT__peg_._129)

4. Formate:tetrahydrofolate ligase (ADP-forming) (rxn00690_c), EC 6.3.4.3
   ATP + Formate + Tetrahydrofolate <-> ADP + Phosphate + 10-Formyltetrahydrofolate  (cytosol)
   Genes: 1597__SBML_DOToSBML_DOT__peg_._308

5. rxn03005 (rxn03005_c), EC 2.1.2.2
   2 H+ + Tetrahydrofolate + N-Formyl-GAR <-> H2O + 5-10-Methenyltetrahydrofolate + GAR  (cytosol)
   Genes: 1597__SBML_DOToSBML_DOT__peg_._18

6. S-Aminomethyldihydrolipoylprotein:(6S)-tetrahydrofolate aminomethyltransferase (ammonia-forming) (rxn01652_c), EC 2.1.2.10
   H2O + 5-10-Methenyltetrahydrofolate <-> H+ + 5-Formyltetrahydrofolate  (cytosol)
   Genes: 1597__SBML_DOToSBML_DOT__peg_._18

7. 5-Formyltetrahydrofolate:L-glutamate N-formiminotransferase (rxn02283_c), EC 2.1.2.5
   L-Glutamate + 5-Formyltetrahydrofolate <-> H+ + Tetrahydrofolate + N-Formyl-L-glutamate  (cytosol)
   Genes: 1597__SBML_DOToSBML_DOT__peg_._143

8. 5,6,7,8-Tetrahydrofolate:NADP+ oxidoreductase (rxn00686_c), EC 1.5.1.3
   NADP + Tetrahydrofolate <-> NADPH + H+ + Dihydrofolate  (cytosol)
   Genes: 1597__SBML_DOToSBML_DOT__peg_._388

9. Dihydrofolate:NADP+ oxidoreductase (rxn01602_c), EC 1.5.1.3
   NADP + Dihydrofolate <-> NADPH + H+ + Folate  (cytosol)
   Genes: 1597__SBML_DOToSBML_DOT__peg_._388

10. 5-Formyltetrahydrofolate cyclo-ligase (ADP-forming) (rxn01653_c), EC 6.3.3.2
   ATP + 5-Formyltetrahydrofolate -> ADP + Phosphate + 5-10-Methenyltetrahydrofolate  (cytosol)
   Genes: 1597__SBML_DOToSBML_DOT__peg_._1131

11. 5-methyltetrahydrofolate:NAD+ oxidoreductase (rxn04954_c), EC 1.5.1.20
   NAD + 5-Methyltetrahydrofolate <-> NADH + H+ + 5-10-Methylenetetrahydrofolate  (cytosol)
   Genes: 1597__SBML_DOToSBML_DOT__peg_._1256

Genes: 1597__SBML_DOToSBML_DOT__peg_._1256, 1597__SBML_DOToSBML_DOT__peg_._129, 1597__SBML_DOToSBML_DOT__peg_._143, 1597__SBML_DOToSBML_DOT__peg_._308, 1597__SBML_DOToSBML_DOT__peg_._1131, 1597__SBML_DOToSBML_DOT__peg_._18, 1597__SBML_DOToSBML_DOT__peg_._388